L-lysine fermentation to acetate and butanoate in Roseburia intestinalis
Subsystem of Generated by homology with MetaCyc database (JunGeng/Microbiota-D3), a genome-scale metabolic model of Roseburia intestinalis. It holds 4 reactions and 4 genes.

reaction | equation | compartment | EC | gene rule | PMID
ACETYL-COA-ACETYLTRANSFER-RXN: acetyl-CoA C-acetyltransferase;acetoacetyl-CoA thiolase;acetyl-CoA acetyltransferase;acetoacetyl-CoA beta-ketothiolase | 2 acetyl-CoA ⇌ acetoacetyl-CoA + CoA | system | 2.3.1.9 | WP_015560964.1 | -
ACETATEKIN-RXN: acetate kinase | acetate + ATP ⇌ acetyl phosphate + ADP | system | 2.7.2.1 | WP_006858548.1 | -
PHOSACETYLTRANS-RXN: phosphate acetyltransferase;phosphotransacetylase | acetyl-CoA + phosphate ⇌ acetyl phosphate + CoA | system | 2.3.1.8 | WP_015561558.1 | -
BUTYRYL-COA-DEHYDROGENASE-RXN: butyryl-CoA dehydrogenase;butanoyl-CoA dehydrogenase | butanoyl-CoA + ETF-Oxidized + H+ ⇌ crotonyl-CoA + ETF-Reduced | system | 1.3.8.1 | WP_006855164.1 | 13130521, 13319294, 13130522, 7601336

Genes: WP_015560964.1, WP_006858548.1, WP_006855164.1, WP_015561558.1